capsaicin biosynthesis in Isoalcanivorax pacificus
Subsystem of Alcanivorax-pacificus (paromita98/RECONSTRUCTION-OF-GENOME-SCALE-METABOLIC-MODEL), a genome-scale metabolic model of Isoalcanivorax pacificus. It holds 33 reactions.

- ATP + CoA + Butyrate => PPi + H+ + AMP + Butyryl-CoA in the cytosol. Butanoate:CoA ligase (AMP-forming) (EC 6.2.1.3), no gene assigned.
- ATP + CoA + Palmitate => PPi + H+ + AMP + Palmitoyl-CoA in the cytosol. Palmitate:CoA ligase (AMP-forming) (EC 6.2.1.3), no gene assigned.
- ATP + CoA + fa1 => PPi + AMP + fa1coa in the cytosol. FACOAL140(ISO) (EC 6.2.1.3), no gene assigned.
- ATP + CoA + fa4 => PPi + AMP + fa4coa in the cytosol. FACOAL150(anteiso) (EC 6.2.1.3), no gene assigned.
- ATP + CoA + fa3 => PPi + AMP + fa3coa in the cytosol. FACOAL150(ISO) (EC 6.2.1.3), no gene assigned.
- ATP + CoA + fa6 => PPi + AMP + fa6coa in the cytosol. FACOAL160(ISO) (EC 6.2.1.3), no gene assigned.
- ATP + CoA + fa12 => PPi + AMP + fa12coa in the cytosol. FACOAL170(anteiso) (EC 6.2.1.3), no gene assigned.
- ATP + CoA + fa11 => PPi + AMP + fa11coa in the cytosol. FACOAL170(ISO) (EC 6.2.1.3), no gene assigned.
- ATP + CoA + Myristic acid => PPi + H+ + AMP + Myristoyl-CoA in the cytosol. acyl-coenzyme A ligase (EC 6.2.1.3), no gene assigned.
- ATP [cytosol] + CoA [cytosol] + H+ [extracellular space] + Decanoate [extracellular space] => PPi [cytosol] + 2 H+ [cytosol] + AMP [cytosol] + Decanoyl-CoA [cytosol]. fatty-acid-CoA ligase (decanoate transport via vectoral Co-A coupling) (EC 6.2.1.3), no gene assigned.
- ATP [cytosol] + CoA [cytosol] + H+ [extracellular space] + ddca [extracellular space] => PPi [cytosol] + 2 H+ [cytosol] + AMP [cytosol] + Lauroyl-CoA [cytosol]. fatty-acid-CoA ligase (dodecanoate transport via vectoral Co-A coupling) (EC 6.2.1.3), no gene assigned.
- ATP [cytosol] + CoA [cytosol] + H+ [extracellular space] + Myristic acid [extracellular space] => PPi [cytosol] + 2 H+ [cytosol] + AMP [cytosol] + Myristoyl-CoA [cytosol]. fatty-acid-CoA ligase (tetradecanoate transport via vectoral Co-A coupling) (EC 6.2.1.3), no gene assigned.
- ATP [cytosol] + CoA [cytosol] + H+ [extracellular space] + tetradecenoate [extracellular space] => PPi [cytosol] + H+ [cytosol] + AMP [cytosol] + Tetradecenoyl-CoA [cytosol]. fatty-acid-CoA ligase (tetradecenoate transport via vectoral Co-A coupling) (EC 6.2.1.3), no gene assigned.
- ATP [cytosol] + CoA [cytosol] + H+ [extracellular space] + Palmitate [extracellular space] => PPi [cytosol] + 2 H+ [cytosol] + AMP [cytosol] + Palmitoyl-CoA [cytosol]. fatty-acid-CoA ligase (hexadecanoate transport via vectoral Co-A coupling) (EC 6.2.1.3), no gene assigned.
- ATP [cytosol] + CoA [cytosol] + H+ [extracellular space] + hexadecenoate [extracellular space] => PPi [cytosol] + H+ [cytosol] + AMP [cytosol] + Hexadecenoyl-CoA [cytosol]. fatty-acid-CoA ligase (hexadecenoate transport via vectoral Co-A coupling) (EC 6.2.1.3), no gene assigned.
- ATP [cytosol] + CoA [cytosol] + H+ [extracellular space] + ocdca [extracellular space] => PPi [cytosol] + 2 H+ [cytosol] + AMP [cytosol] + strcoa [cytosol]. fatty-acid-CoA ligase (octadecanoate transport via vectoral Co-A coupling) (EC 6.2.1.3), no gene assigned.
- ATP [cytosol] + CoA [cytosol] + H+ [extracellular space] + octadecenoate [extracellular space] => PPi [cytosol] + H+ [cytosol] + AMP [cytosol] + Octadecenoyl-CoA [cytosol]. fatty-acid-CoA ligase (octadecenoate transport via vectoral Co-A coupling) (EC 6.2.1.3), no gene assigned.
- ATP [cytosol] + CoA [cytosol] + H+ [extracellular space] + Hexanoate [extracellular space] => PPi [cytosol] + 2 H+ [cytosol] + AMP [cytosol] + Hexanoyl-CoA [cytosol]. fatty-acid-CoA ligase (hexanoate transport via vectoral Co-A coupling) (EC 6.2.1.3), no gene assigned.
- ATP [cytosol] + CoA [cytosol] + H+ [extracellular space] + octanoate [extracellular space] => PPi [cytosol] + 2 H+ [cytosol] + AMP [cytosol] + Octanoyl-CoA [cytosol]. fatty-acid-CoA ligase (octanoate transport via vectoral Co-A coupling) (EC 6.2.1.3), no gene assigned.
- ATP + CoA + octanoate => PPi + H+ + AMP + Octanoyl-CoA in the cytosol. octanoyl-CoA ligase (EC 6.2.1.3), no gene assigned.
- ATP + CoA + octadecynoate => PPi + AMP + Octadecynoyl-CoA in the cytosol. fatty-acid--CoA ligase (octadecynoate) (EC 6.2.1.3), no gene assigned.
- ATP + CoA + ocdca => PPi + H+ + AMP + strcoa in the cytosol. acyl-coenzyme A ligase (EC 6.2.1.3), no gene assigned.
- ATP + CoA + ddca => PPi + H+ + AMP + Lauroyl-CoA in the cytosol. acyl-coenzyme A ligase (EC 6.2.1.3), no gene assigned.
- ATP + CoA + Decanoate => PPi + H+ + AMP + Decanoyl-CoA in the cytosol. fatty-acid--CoA ligase (decanoate), peroxisomal (EC 6.2.1.3), no gene assigned.
- ATP + CoA + Fatty acid (Iso-C16:1) <=> PPi + H+ + AMP + Iso-C16:1 CoA in the cytosol. fatty-acid--CoA ligase (Iso-C16:1) (EC 6.2.1.3), no gene assigned.
- ATP + CoA + Fatty acid (Anteiso-C17:1) <=> PPi + H+ + AMP + Anteiso-C17:1 CoA in the cytosol. fatty-acid--CoA ligase (anteiso-C17:1) (EC 6.2.1.3), no gene assigned.
- ATP + CoA + Fatty acid (Iso-C17:1) <=> PPi + H+ + AMP + Iso-C17:1 CoA in the cytosol. fatty-acid--CoA ligase (Iso-C17:1) (EC 6.2.1.3), no gene assigned.
- ATP + CoA + fa1 => PPi + AMP + Iso-C14:0 CoA in the cytosol. fatty-acid--CoA ligase (Iso-C14:0) (EC 6.2.1.3), no gene assigned.
- ATP + CoA + fa4 => PPi + AMP + Anteiso-C15:0 CoA in the cytosol. fatty-acid--CoA ligase (anteiso-C15:0) (EC 6.2.1.3), no gene assigned.
- ATP + CoA + fa3 => PPi + AMP + Iso-C15:0 CoA in the cytosol. fatty-acid--CoA ligase (Iso-C15:0) (EC 6.2.1.3), no gene assigned.
- ATP + CoA + fa6 => PPi + AMP + Iso-C16:0 CoA in the cytosol. fatty-acid--CoA ligase (Iso-C16:0) (EC 6.2.1.3), no gene assigned.
- ATP + CoA + fa11 => PPi + AMP + Iso-C17:0 CoA in the cytosol. fatty-acid--CoA ligase (Iso-C17:0) (EC 6.2.1.3), no gene assigned.
- ATP + CoA + Oleate => PPi + H+ + AMP + cis-octadec-9-enoyl-coa in the cytosol. acyl coa transferase (c18:1(c9)) (EC 6.2.1.3), no gene assigned.